# Metabolic pathways - Rhizobium sp. N1341 (part 9 of 10)
KEGG pathway rhn01100
Organism: Rhizobium sp. N1341 (Prokaryotes > Bacteria > Alphaproteobacteria > Rhizobium)
Projected from a reference pathway through KEGG orthologs, so not all of it need apply to this organism.

## Further reactions
Starch <=> Dextrin. Starch <=> Dextrin + Maltose (R02112, EC 3.2.1.1). Catalysed by maltose alpha-D-glucosyltransferase / alpha-amylase: treS (AMJ98_CH02314), AMJ98_PE00368.
Maltodextrin <=> Maltose. Maltodextrin + H2O <=> Maltose (R11262, EC 3.2.1.1). Catalysed by maltose alpha-D-glucosyltransferase / alpha-amylase: treS, AMJ98_PE00368.
Maltose <=> D-Glucose. Maltose + H2O <=> 2 D-Glucose (R00028, EC 3.2.1.20). Catalysed by alpha-glucosidase: aglA, AMJ98_CH03251.
Maltose <=> alpha,alpha-Trehalose (R01557, EC 5.4.99.16). Catalysed by maltose alpha-D-glucosyltransferase / alpha-amylase: treS, AMJ98_PE00368.
Maltose <=> D-Glucose. Amylose + n D-Glucose <=> n Maltose (R05196, EC 2.4.1.25). Catalysed by 4-alpha-glucanotransferase: AMJ98_PE00355.
Tetrahydrobiopterin <=> 4a-Hydroxytetrahydrobiopterin. L-Phenylalanine + Tetrahydrobiopterin + Oxygen <=> L-Tyrosine + 4a-Hydroxytetrahydrobiopterin (R07211, EC 1.14.16.1). Catalysed by phenylalanine-4-hydroxylase: phhA.
4a-Hydroxytetrahydrobiopterin <=> Dihydrobiopterin. 4a-Hydroxytetrahydrobiopterin <=> Dihydrobiopterin + H2O (R04734, EC 4.2.1.96). Catalysed by 4a-hydroxytetrahydrobiopterin dehydratase: AMJ98_CH04160.
Tetrahydrobiopterin <=> 7,8-Dihydrobiopterin. Tetrahydrobiopterin + NADP+ <=> 7,8-Dihydrobiopterin + NADPH + H+ (R11765, EC 1.5.1.3). Catalysed by dihydrofolate reductase: folA.
Naringenin 7-O-beta-D-glucoside <=> Naringin. Naringin + H2O <=> Naringenin 7-O-beta-D-glucoside + beta-L-Rhamnose (R13064, EC 3.2.1.40). Catalysed by alpha-L-rhamnosidase: AMJ98_PB00052.
Naringenin <=> Naringenin 7-O-beta-D-glucoside. Naringenin 7-O-beta-D-glucoside + H2O <=> Naringenin + beta-D-Glucose (R13081, EC 3.2.1.21). Catalysed by beta-glucosidase: bglS-1, bglS-2; beta-glucosidase: AMJ98_CH03872.
Tyramine <=> 4-Hydroxyphenylacetaldehyde. Tyramine + H2O + Oxygen <=> 4-Hydroxyphenylacetaldehyde + Ammonia + Hydrogen peroxide (R02382, EC 1.4.3.4). Catalysed by monoamine oxidase: AMJ98_PD00419.
(S)-4-Hydroxymandelonitrile <=> Dhurrin. Dhurrin + H2O <=> (S)-4-Hydroxymandelonitrile + beta-D-Glucose (R10035, EC 3.2.1.21). Catalysed by beta-glucosidase: bglS-1, bglS-2; beta-glucosidase: AMJ98_CH03872.
Reduced FMN <=> FMN. Reduced FMN + NADP+ <=> FMN + NADPH + H+ (R05706, EC 1.5.1.38). Catalysed by FMN reductase: msuE-1, msuE-2.
Reduced FMN <=> Dimethylbenzimidazole. Reduced FMN + Oxygen <=> Dimethylbenzimidazole + D-Erythrose 4-phosphate + H2O (R09083, EC 1.13.11.79). Catalysed by 5,6-dimethylbenzimidazole synthase: bluB (AMJ98_CH02418).
2-Hydroxyhepta-2,4-dienedioate <=> 2,4-Dihydroxyhept-2-enedioate. 2-Hydroxyhepta-2,4-dienedioate + H2O <=> 2,4-Dihydroxyhept-2-enedioate (R06897, EC 4.2.1.-). Catalysed by 2-oxo-hept-3-ene-1,7-dioate hydratase: hpcG (AMJ98_CH02354).
2-Oxohept-3-enedioate <=> 2,4-Dihydroxyhept-2-enedioate. 2-Oxohept-3-enedioate + H2O <=> 2,4-Dihydroxyhept-2-enedioate (R04132, EC 4.2.1.-). Catalysed by 2-oxo-hept-3-ene-1,7-dioate hydratase: hpcG.
Formaldehyde <=> Formate. Formaldehyde + NAD+ + H2O <=> Formate + NADH + H+ (R00604, EC 1.2.1.46). Catalysed by glutathione-independent formaldehyde dehydrogenase: fdhA (AMJ98_PB00177).
Formaldehyde <=> S-(Hydroxymethyl)glutathione. Glutathione + Formaldehyde <=> S-(Hydroxymethyl)glutathione (R06982, EC 4.4.1.22). Catalysed by S-(hydroxymethyl)glutathione synthase: gfa (AMJ98_PE00477).
S-(Hydroxymethyl)glutathione <=> S-Formylglutathione. S-(Hydroxymethyl)glutathione + NAD+ <=> S-Formylglutathione + NADH + H+ (R06983, EC 1.1.1.284). Catalysed by S-(hydroxymethyl)glutathione dehydrogenase / alcohol dehydrogenase: adhI-1, adhI-2.
S-Formylglutathione <=> Formate. S-Formylglutathione + H2O <=> Formate + Glutathione (R00527, EC 3.1.2.12). Catalysed by S-formylglutathione hydrolase: AMJ98_PE00478.
Methylamine <=> N-Methyl-L-glutamate. Methylamine + L-Glutamate <=> Ammonia + N-Methyl-L-glutamate (R01586, EC 2.1.1.21). Catalysed by methylamine---glutamate N-methyltransferase subunit A: glxB (AMJ98_PD00428); methylamine---glutamate N-methyltransferase subunit B: glxC (AMJ98_PD00427); methylamine---glutamate N-methyltransferase subunit C: glxD (AMJ98_PD00426).
N-Methyl-L-glutamate <=> Formaldehyde. N-Methyl-L-glutamate + Acceptor + H2O <=> L-Glutamate + Formaldehyde + Reduced acceptor (R00609, EC 1.5.99.5). Catalysed by methylglutamate dehydrogenase subunit A: soxB-2 (AMJ98_PD00431); methylglutamate dehydrogenase subunit B: soxD-2 (AMJ98_PD00432); methylglutamate dehydrogenase subunit C: soxA-2 (AMJ98_PD00433); methylglutamate dehydrogenase subunit D: soxG-2 (AMJ98_PD00434).
D-Galacturonate <=> D-Galactaro-1,5-lactone. D-Galacturonate + NAD+ <=> D-Galactaro-1,5-lactone + NADH + H+ (R10841, EC 1.1.1.203). Catalysed by uronate dehydrogenase: AMJ98_PE00322, AMJ98_PE00588.
Molybdoenzyme molybdenum cofactor <=> Guanylyl molybdenum cofactor. Molybdoenzyme molybdenum cofactor + GTP <=> Guanylyl molybdenum cofactor + Diphosphate (R11581, EC 2.7.7.77). Catalysed by molybdenum cofactor guanylyltransferase: mobA (AMJ98_CH02461).
Dopamine <=> 3,4-Dihydroxyphenylacetaldehyde. Dopamine + H2O + Oxygen <=> 3,4-Dihydroxyphenylacetaldehyde + Ammonia + Hydrogen peroxide (R04300, EC 1.4.3.4). Catalysed by monoamine oxidase: AMJ98_PD00419.
3-Methoxytyramine <=> 3-Methoxy-4-hydroxyphenylacetaldehyde. 3-Methoxytyramine + H2O + Oxygen <=> 3-Methoxy-4-hydroxyphenylacetaldehyde + Hydrogen peroxide + Ammonia (R04890, EC 1.4.3.4). Catalysed by monoamine oxidase: AMJ98_PD00419.
5-Oxoproline <=> L-Glutamate. ATP + 5-Oxoproline + 2 H2O <=> ADP + Orthophosphate + L-Glutamate (R00251, EC 3.5.2.9). Catalysed by 5-oxoprolinase (ATP-hydrolysing): AMJ98_PD00313; 5-oxoprolinase (ATP-hydrolysing) subunit A: AMJ98_PB00255; 5-oxoprolinase (ATP-hydrolysing) subunit C: AMJ98_PB00256.
Propanoate <=> Propanoyl-CoA. ATP + Propanoate + CoA <=> AMP + Diphosphate + Propanoyl-CoA (R00925, EC 6.2.1.1). Catalysed by acetyl-CoA synthetase: AMJ98_CH03995, acsA.
Propanoate <=> Propanoyl-CoA. Acetyl-CoA + Propanoate <=> Acetate + Propanoyl-CoA (R00928, EC 2.8.3.1). Catalysed by propionate CoA-transferase: AMJ98_CH01758.
Propanoate <=> Propanoyl phosphate. ATP + Propanoate <=> ADP + Propanoyl phosphate (R01353, EC 2.7.2.1). Catalysed by acetate kinase: ackA.
D-Tagatose 6-phosphate <=> D-Fructose 6-phosphate (R11623, EC 5.1.3.40). Catalysed by D-tagatose 6-phosphate 4-epimerase: kbaZ (AMJ98_PB00292).
myo-Inositol 4-phosphate <=> myo-Inositol. myo-Inositol 4-phosphate + H2O <=> myo-Inositol + Orthophosphate (R01186, EC 3.1.3.25). Catalysed by myo-inositol-1(or 4)-monophosphatase: AMJ98_CH00861, AMJ98_CH02176, suhB-1, suhB-2, AMJ98_PE00228.
Glycerone <=> Glycerone phosphate. Phosphoenolpyruvate + Glycerone <=> Pyruvate + Glycerone phosphate (R01012, EC 2.7.1.121). Catalysed by phosphoenolpyruvate---glycerone phosphotransferase subunit DhaK: dhaK-1 (AMJ98_CH02576), dhaK-2 (AMJ98_PE00034); phosphoenolpyruvate---glycerone phosphotransferase subunit DhaL: dhaL-1 (AMJ98_CH02581), dhaL-2 (AMJ98_PE00033); phosphoenolpyruvate---glycerone phosphotransferase subunit DhaM: dhaM (AMJ98_CH02580).
4-Aminobutyraldehyde <=> 4-Aminobutanoate. 4-Aminobutyraldehyde + NADP+ + H2O <=> 4-Aminobutanoate + NADPH + H+ (R01986, EC 1.2.1.3). Catalysed by aldehyde dehydrogenase (NAD+): AMJ98_PE00437, AMJ98_PE00461.
4-Aminobutyraldehyde <=> 4-Aminobutanoate. 4-Aminobutyraldehyde + NAD+ + H2O <=> 4-Aminobutanoate + NADH + H+ (R02549, EC 1.2.1.19, 1.2.1.3). Catalysed by aldehyde dehydrogenase (NAD+): AMJ98_PE00437, AMJ98_PE00461; aminobutyraldehyde dehydrogenase: prr.
Putrescine <=> 4-Aminobutyraldehyde. Putrescine + Pyruvate <=> 4-Aminobutyraldehyde + L-Alanine (R08714, EC 2.6.1.113). Catalysed by putrescine---pyruvate transaminase: AMJ98_CH01354.
L-Noradrenaline <=> 3,4-Dihydroxymandelaldehyde. L-Noradrenaline + H2O + Oxygen <=> 3,4-Dihydroxymandelaldehyde + Ammonia + Hydrogen peroxide (R02532, EC 1.4.3.4). Catalysed by monoamine oxidase: AMJ98_PD00419.
3,4-Dihydroxymandelaldehyde <=> L-Adrenaline. L-Adrenaline + H2O + Oxygen <=> 3,4-Dihydroxymandelaldehyde + Methylamine + Hydrogen peroxide (R02919, EC 1.4.3.4). Catalysed by monoamine oxidase: AMJ98_PD00419.
L-Metanephrine <=> 3-Methoxy-4-hydroxyphenylglycolaldehyde. L-Metanephrine + H2O + Oxygen <=> 3-Methoxy-4-hydroxyphenylglycolaldehyde + Hydrogen peroxide + Methylamine (R04894, EC 1.4.3.4). Catalysed by monoamine oxidase: AMJ98_PD00419.
3,4-Dihydroxymandelaldehyde <=> 3,4-Dihydroxyphenylethyleneglycol. 3,4-Dihydroxyphenylethyleneglycol + NAD+ <=> 3,4-Dihydroxymandelaldehyde + NADH + H+ (R04880, EC 1.1.1.1). Catalysed by S-(hydroxymethyl)glutathione dehydrogenase / alcohol dehydrogenase: adhI-1, adhI-2; alcohol dehydrogenase, propanol-preferring: adhA-1, AMJ98_CH01229, AMJ98_PC00041.
L-Normetanephrine <=> 3-Methoxy-4-hydroxyphenylglycolaldehyde. L-Normetanephrine + H2O + Oxygen <=> 3-Methoxy-4-hydroxyphenylglycolaldehyde + Ammonia + Hydrogen peroxide (R04893, EC 1.4.3.4). Catalysed by monoamine oxidase: AMJ98_PD00419.
Creatinine <=> Creatine. Creatinine + H2O <=> Creatine (R01884, EC 3.5.2.10). Catalysed by creatinine amidohydrolase: AMJ98_CH02092, AMJ98_CH03852.
Creatinine <=> N-Methylhydantoin. Creatinine + H2O <=> N-Methylhydantoin + Ammonia (R02922, EC 3.5.4.21). Catalysed by cytosine/creatinine deaminase: AMJ98_CH02087, codA.
N-Methylhydantoin <=> N-Carbamoylsarcosine. ATP + N-Methylhydantoin + 2 H2O <=> ADP + Orthophosphate + N-Carbamoylsarcosine (R03187, EC 3.5.2.14). Catalysed by N-methylhydantoinase A: AMJ98_CH02033; N-methylhydantoinase B: AMJ98_CH02034.
L-Glutamate 5-semialdehyde <=> L-Glutamate. L-Glutamate 5-semialdehyde + NAD+ + H2O <=> L-Glutamate + NADH + H+ (R00245, EC 1.2.1.88). Catalysed by RHH-type transcriptional regulator, proline utilization regulon repressor / proline dehydrogenase / delta 1-pyrroline-5-carboxylate dehydrogenase: putA.
3'-Phosphoadenylyl sulfate <=> Adenylyl sulfate. 3'-Phosphoadenylyl sulfate + H2O <=> Adenylyl sulfate + Orthophosphate (R00508, EC 3.1.3.7). Catalysed by 3'(2'), 5'-bisphosphate nucleotidase: cysQ (AMJ98_CH03520).
Parapyruvate <=> Pyruvate. Parapyruvate <=> 2 Pyruvate (R00008, EC 4.1.3.17). Catalysed by 4-hydroxy-4-methyl-2-oxoglutarate aldolase: AMJ98_PB00247.
Galactitol <=> D-Tagatose. Galactitol + NAD+ <=> D-Tagatose + NADH + H+ (R02928, EC 1.1.1.16). Catalysed by galactitol 2-dehydrogenase / sorbitol dehydrogenase: polS (AMJ98_PB00289).
D-Tagatose <=> D-Tagatose 6-phosphate. ATP + D-Tagatose <=> ADP + D-Tagatose 6-phosphate (R02927, EC 2.7.1.101). Catalysed by tagatose kinase: AMJ98_PB00291.
D-Galactose <=> D-Galactono-1,4-lactone. D-Galactose + NAD+ <=> D-Galactono-1,4-lactone + NADH + H+ (R01094, EC 1.1.1.48). Catalysed by D-galactose 1-dehydrogenase: AMJ98_CH01506; galactose dehydrogenase: AMJ98_CH00874.
D-Galactose <=> D-Galactono-1,4-lactone. D-Galactose + NADP+ <=> D-Galactono-1,4-lactone + NADPH + H+ (R01097, EC 1.1.1.120, 1.1.1.48). Catalysed by D-galactose 1-dehydrogenase: AMJ98_CH01506; galactose dehydrogenase: AMJ98_CH00874.
Arabinan <=> L-Arabinose. Arabinan + H2O <=> Arabinan + L-Arabinose (R01762, EC 3.2.1.55). Catalysed by alpha-L-arabinofuranosidase: abfA (AMJ98_PD00202).
Lactose <=> alpha-D-Glucose + D-Galactose. Lactose + H2O <=> alpha-D-Glucose + D-Galactose (R01678, EC 3.2.1.23). Catalysed by beta-galactosidase: lacZ (AMJ98_CH03941).
Raffinose <=> Sucrose. Raffinose + H2O <=> D-Galactose + Sucrose (R01103, EC 3.2.1.22). Catalysed by alpha-galactosidase: agaL-1 (AMJ98_PD00104), agaL-2 (AMJ98_PD00109).
Raffinose <=> Melibiose. Raffinose + H2O <=> Melibiose + D-Fructose (R02410, EC 3.2.1.26). Catalysed by beta-fructofuranosidase: AMJ98_PD00371, AMJ98_PE00054.
Melibiose <=> D-Glucose. Melibiose + H2O <=> D-Galactose + D-Glucose (R01101, EC 3.2.1.22). Catalysed by alpha-galactosidase: agaL-1, agaL-2.
Stachyose <=> D-Gal alpha 1->6D-Gal alpha 1->6D-Glucose. Stachyose + H2O <=> D-Gal alpha 1->6D-Gal alpha 1->6D-Glucose + D-Fructose (R03635, EC 3.2.1.26). Catalysed by beta-fructofuranosidase: AMJ98_PD00371, AMJ98_PE00054.
D-Gal alpha 1->6D-Gal alpha 1->6D-Glucose <=> D-Galactose. D-Gal alpha 1->6D-Gal alpha 1->6D-Glucose + H2O <=> D-Galactose + Melibiose (R05549, EC 3.2.1.22). Catalysed by alpha-galactosidase: agaL-1, agaL-2.
Raffinose <=> Stachyose. Stachyose + H2O <=> Raffinose + D-Galactose (R03634, EC 3.2.1.22). Catalysed by alpha-galactosidase: agaL-1, agaL-2.
sn-Glycerol 3-phosphate <=> Glycerone phosphate. sn-Glycerol 3-phosphate + NAD+ <=> Glycerone phosphate + NADH + H+ (R00842, EC 1.1.1.94). Catalysed by glycerol-3-phosphate dehydrogenase (NAD(P)+): gpsA (AMJ98_CH04131).
sn-Glycerol 3-phosphate <=> Glycerone phosphate. sn-Glycerol 3-phosphate + NADP+ <=> Glycerone phosphate + NADPH + H+ (R00844, EC 1.1.1.94). Catalysed by glycerol-3-phosphate dehydrogenase (NAD(P)+): gpsA.
sn-Glycerol 3-phosphate <=> Glycerol. ATP + Glycerol <=> ADP + sn-Glycerol 3-phosphate (R00847, EC 2.7.1.30). Catalysed by glycerol kinase: glpK-1 (AMJ98_CH02451), glpK-2 (AMJ98_CH03274), glpK-3 (AMJ98_PE00138).
sn-Glycerol 3-phosphate <=> Glycerone phosphate. sn-Glycerol 3-phosphate + FAD <=> Glycerone phosphate + FADH2 (R00848, EC 1.1.5.3). Catalysed by glycerol-3-phosphate dehydrogenase: glpD (AMJ98_PE00131).
sn-Glycerol 3-phosphate <=> 1-Acyl-sn-glycerol 3-phosphate. Acyl phosphate + sn-Glycerol 3-phosphate <=> 1-Acyl-sn-glycerol 3-phosphate + Orthophosphate (R12241, EC 2.3.1.275). Catalysed by acyl phosphate:glycerol-3-phosphate acyltransferase: plsY-1 (AMJ98_CH00975), plsY-2 (AMJ98_CH01670).
1,2-Diacyl-sn-glycerol <=> Phosphatidate. ATP + 1,2-Diacyl-sn-glycerol <=> ADP + Phosphatidate (R02240, EC 2.7.1.107). Catalysed by diacylglycerol kinase (ATP): dgkA (AMJ98_CH02501).
N-Acetyl-D-glucosamine 6-phosphate <=> D-Glucosamine 6-phosphate. N-Acetyl-D-glucosamine 6-phosphate + H2O <=> D-Glucosamine 6-phosphate + Acetate (R02059, EC 3.5.1.25). Catalysed by N-acetylglucosamine-6-phosphate deacetylase: nagA (AMJ98_CH04265).
Lactosylceramide <=> Globotriaosylceramide. H2O + Globotriaosylceramide <=> D-Galactose + Lactosylceramide (R05961, EC 3.2.1.22). Catalysed by alpha-galactosidase: agaL-1, agaL-2.
Globotriaosylceramide <=> Globoside. H2O + Globoside <=> N-Acetyl-D-galactosamine + Globotriaosylceramide (R05963, EC 3.2.1.52). Catalysed by hexosaminidase: AMJ98_CH03922, AMJ98_PD00406.
GM3 <=> GM2. GM2 + H2O <=> GM3 + N-Acetyl-D-galactosamine (R06004, EC 3.2.1.52). Catalysed by hexosaminidase: AMJ98_CH03922, AMJ98_PD00406.
5-Dehydro-4-deoxy-D-glucuronate <=> (4S)-4,6-Dihydroxy-2,5-dioxohexanoate (R04383, EC 5.3.1.17). Catalysed by 4-deoxy-L-threo-5-hexosulose-uronate ketol-isomerase: kduI (AMJ98_PD00415).
4-Deoxy-L-threo-hex-4-enopyranuronate <=> 5-Dehydro-4-deoxy-D-glucuronate (R13196, EC 4.2.99.25). Catalysed by unsaturated pyranuronate lyase: AMJ98_PD00284.
Phosphatidylethanolamine <=> Phosphatidate. Phosphatidylethanolamine + H2O <=> Ethanolamine + Phosphatidate (R02051, EC 3.1.4.4). Catalysed by phospholipase D1/2: AMJ98_PE00333.
CDP-diacylglycerol <=> Phosphatidylglycerophosphate. CDP-diacylglycerol + sn-Glycerol 3-phosphate <=> CMP + Phosphatidylglycerophosphate (R01801, EC 2.7.8.5). Catalysed by CDP-diacylglycerol---glycerol-3-phosphate 3-phosphatidyltransferase: pgsA (AMJ98_CH01520).
Cardiolipin <=> Phosphatidylglycerol. 2 Phosphatidylglycerol <=> Cardiolipin + Glycerol (R07390, EC 2.7.8.-). Catalysed by cardiolipin synthase A/B: cls (AMJ98_PD00238).
D-Glucose 6-phosphate <=> D-Glucose. ATP + D-Glucose <=> ADP + D-Glucose 6-phosphate (R00299, EC 2.7.1.2). Catalysed by glucokinase: glk.
D-Glucose 6-phosphate <=> D-Fructose 6-phosphate (R00771, EC 5.3.1.9). Catalysed by glucose-6-phosphate isomerase: pgi.
D-Glucose 6-phosphate <=> 1D-myo-Inositol 3-phosphate (R07324, EC 5.5.1.4). Catalysed by myo-inositol-1-phosphate synthase: AMJ98_CH02901.
D-Ornithine <=> 5-Amino-2-oxopentanoic acid. D-Ornithine + 2-Oxo acid <=> 5-Amino-2-oxopentanoic acid + D-Amino acid (R02459, EC 2.6.1.21). Catalysed by D-alanine transaminase: dat.
Lactosylceramide <=> Glucosylceramide. Lactosylceramide + H2O <=> Glucosylceramide + D-Galactose (R03355, EC 3.2.1.23). Catalysed by beta-galactosidase: lacZ.
Lactosylceramide sulfate <=> Gangliotriaosylceramide-II3 sulfate. Gangliotriaosylceramide-II3 sulfate + H2O <=> Lactosylceramide sulfate + N-Acetyl-D-galactosamine (R12963, EC 3.2.1.52). Catalysed by hexosaminidase: AMJ98_CH03922, AMJ98_PD00406.
Glutathione <=> Cys-Gly. Glutathione + H2O <=> Cys-Gly + L-Glutamate (R00494, EC 3.4.19.13). Catalysed by gamma-glutamyltranspeptidase / glutathione hydrolase: AMJ98_CH02197, ggt (AMJ98_CH03760).
Cys-Gly <=> Glycine + L-Cysteine. Cys-Gly + H2O <=> L-Cysteine + Glycine (R00899, EC 3.4.11.1, 3.4.11.2). Catalysed by leucyl aminopeptidase: AMJ98_CH00218, pepA (AMJ98_CH01504); aminopeptidase N: pepN (AMJ98_CH01335).
Glutathione <=> (5-L-Glutamyl)-L-amino acid. Glutathione + L-Amino acid <=> Cys-Gly + (5-L-Glutamyl)-L-amino acid (R01262, EC 2.3.2.2). Catalysed by gamma-glutamyltranspeptidase / glutathione hydrolase: AMJ98_CH02197, ggt.
Glutathione <=> R-S-Glutathione. RX + Glutathione <=> Halide + R-S-Glutathione (R03522, EC 2.5.1.18). Catalysed by glutathione S-transferase: AMJ98_CH00293, AMJ98_CH00321, AMJ98_CH01019, AMJ98_CH01095, AMJ98_CH01184, AMJ98_CH01193, AMJ98_CH01236, AMJ98_CH01253, gstA (AMJ98_CH01314), AMJ98_CH01524, AMJ98_CH02376, AMJ98_CH02480, AMJ98_CH04242, AMJ98_PD00217.
R-S-Glutathione <=> R-S-Cysteinylglycine. R-S-Glutathione + H2O <=> R-S-Cysteinylglycine + L-Glutamate (R03916, EC 2.3.2.2). Catalysed by gamma-glutamyltranspeptidase / glutathione hydrolase: AMJ98_CH02197, ggt.
R-S-Cysteinylglycine <=> S-Substituted L-cysteine. R-S-Cysteinylglycine + H2O <=> S-Substituted L-cysteine + Glycine (R04951, EC 3.4.11.1, 3.4.11.2). Catalysed by leucyl aminopeptidase: AMJ98_CH00218, pepA; aminopeptidase N: pepN.
Glutathione disulfide <=> Glutathione. 2 Glutathione + NADP+ <=> Glutathione disulfide + NADPH + H+ (R00115, EC 1.8.1.7). Catalysed by glutathione reductase (NADPH): gor (AMJ98_CH02429).
Glutathione <=> 5-Oxoproline + Cys-Gly. Glutathione <=> Cys-Gly + 5-Oxoproline (R11861, EC 4.3.2.7). Catalysed by glutathione-specific gamma-glutamylcyclotransferase: AMJ98_CH02618, AMJ98_CH04030, AMJ98_PB00018, AMJ98_PE00082.
Glutathione disulfide <=> Glutathione. Hydrogen peroxide + 2 Glutathione <=> Glutathione disulfide + 2 H2O (R00274, EC 1.11.1.9). Catalysed by glutathione peroxidase: AMJ98_CH01627.
Glutathione disulfide <=> Glutathione. 2 Glutathione + ROOH <=> Glutathione disulfide + H2O + ROH (R12578, EC 1.11.1.27). Catalysed by glutaredoxin/glutathione-dependent peroxiredoxin: AMJ98_CH00987.
L-Fucose <=> L-Fucono-1,5-lactone. L-Fucose + NAD+ <=> L-Fucono-1,5-lactone + NADH + H+ (R08926, EC 1.1.1.122). Catalysed by D-threo-aldose 1-dehydrogenase: AMJ98_CH00509, AMJ98_PE00495.
Nitroalkane <=> Nitrite. Ethylnitronate + Oxygen + Reduced FMN <=> Acetaldehyde + Nitrite + FMN + H2O (R00025, EC 1.13.12.16). Catalysed by nitronate monooxygenase: AMJ98_CH00517.
Peptide <=> L-Proline. Peptide + H2O <=> L-Proline + Peptide (R00135, EC 3.4.11.5). Catalysed by proline iminopeptidase: pip-1 (AMJ98_CH01467), pip-2 (AMJ98_CH02260).
(R)-Malate <=> Pyruvate. (R)-Malate + NAD+ <=> Pyruvate + CO2 + NADH + H+ (R00215, EC 1.1.1.83). Catalysed by tartrate dehydrogenase/decarboxylase / D-malate dehydrogenase: ttuC (AMJ98_PE00438).
4-Carboxy-4-hydroxy-2-oxoadipate <=> Oxaloacetate. 4-Carboxy-4-hydroxy-2-oxoadipate <=> Oxaloacetate + Pyruvate (R00350, EC 4.1.3.17). Catalysed by 4-hydroxy-4-methyl-2-oxoglutarate aldolase: AMJ98_PB00247.
4-Hydroxy-2-oxoglutarate <=> Glyoxylate. 4-Hydroxy-2-oxoglutarate <=> Pyruvate + Glyoxylate (R00470, EC 4.1.3.42). Catalysed by 2-dehydro-3-deoxyphosphogluconate aldolase / (4S)-4-hydroxy-2-oxoglutarate aldolase: eda.
ITP <=> IMP. ITP + H2O <=> IMP + Diphosphate (R00720, EC 3.6.1.66). Catalysed by XTP/dITP diphosphohydrolase: AMJ98_CH00374; nucleoside triphosphate diphosphatase: mazG.
ITP <=> IDP. ATP + IDP <=> ADP + ITP (R00722, EC 2.7.4.6). Catalysed by nucleoside-diphosphate kinase: ndk.
Ethanol <=> Acetaldehyde. Ethanol + NADP+ <=> Acetaldehyde + NADPH + H+ (R00746, EC 1.1.1.2). Catalysed by alcohol dehydrogenase (NADP+): adhC (AMJ98_CH02920).
Ethanol <=> Acetaldehyde. Ethanol + NAD+ <=> Acetaldehyde + NADH + H+ (R00754, EC 1.1.1.1). Catalysed by S-(hydroxymethyl)glutathione dehydrogenase / alcohol dehydrogenase: adhI-1, adhI-2; alcohol dehydrogenase, propanol-preferring: adhA-1, AMJ98_CH01229, AMJ98_PC00041.
Mannitol <=> D-Fructose. Mannitol + NAD+ <=> D-Fructose + NADH + H+ (R00868, EC 1.1.1.67). Catalysed by mannitol 2-dehydrogenase: mtlK (AMJ98_CH03914).
D-Sorbitol <=> D-Fructose. D-Sorbitol + NAD+ <=> D-Fructose + NADH + H+ (R00875, EC 1.1.1.14, 1.1.1.-). Catalysed by L-iditol 2-dehydrogenase: AMJ98_PC00393; galactitol 2-dehydrogenase / sorbitol dehydrogenase: polS.
D-Ribose <=> D-Ribose 5-phosphate. ATP + D-Ribose <=> ADP + D-Ribose 5-phosphate (R01051, EC 2.7.1.15). Catalysed by ribokinase: rbsK (AMJ98_CH00427), AMJ98_PB00159.
ADP-ribose <=> D-Ribose 5-phosphate. ADP-ribose + H2O <=> AMP + D-Ribose 5-phosphate (R01054, EC 3.6.1.13, 3.6.1.-). Catalysed by ADP-ribose diphosphatase: AMJ98_CH00413.
O-Acetyl-L-homoserine <=> L-Homocysteine. O-Acetyl-L-homoserine + Hydrogen sulfide <=> L-Homocysteine + Acetate (R01287, EC 2.5.1.49). Catalysed by O-acetylhomoserine (thiol)-lyase: AMJ98_CH01606.
Acyl-[acyl-carrier protein] <=> trans-2,3-Dehydroacyl-[acyl-carrier protein]. Acyl-[acyl-carrier protein] + NADP+ <=> trans-2,3-Dehydroacyl-[acyl-carrier protein] + NADPH + H+ (R01404, EC 1.3.1.10). Catalysed by enoyl-[acyl-carrier protein] reductase I: fabI-1, fabI-2.
5-Methylcytosine <=> Thymine. 5-Methylcytosine + H2O <=> Thymine + Ammonia (R01411, EC 3.5.4.1). Catalysed by cytosine/creatinine deaminase: AMJ98_CH02087, codA.
1,4-beta-D-Xylan <=> D-Xylose. D-Xylose + 1,4-beta-D-Xylan <=> 1,4-beta-D-Xylan + H2O (R01433, EC 3.2.1.37). Catalysed by xylan 1,4-beta-xylosidase: xynB (AMJ98_CH02512).
D-Xylonate <=> 2-Dehydro-3-deoxy-D-xylonate. D-Xylonate <=> 2-Dehydro-3-deoxy-D-xylonate + H2O (R02429, EC 4.2.1.82). Catalysed by xylonate dehydratase: ilvD-2 (AMJ98_CH03541).
D-Xylose <=> D-Xylulose (R01432, EC 5.3.1.5). Catalysed by xylose isomerase: xylA.
Cob(I)alamin <=> Cobamide coenzyme. ATP + Cob(I)alamin <=> Triphosphate + Cobamide coenzyme (R01492, EC 2.5.1.17). Catalysed by cob(I)alamin adenosyltransferase: AMJ98_CH04012; cob(I)alamin adenosyltransferase: cobO.
Deoxycytidine <=> dCMP. dCMP + H2O <=> Deoxycytidine + Orthophosphate (R01664, EC 3.1.3.5, 3.1.3.89). Catalysed by 5'/3'-nucleotidase: surE; 5'-nucleotidase: AMJ98_CH01444; 5'-nucleotidase / UDP-sugar diphosphatase: AMJ98_CH03779.
Pyridoxal <=> Pyridoxine. Pyridoxine + NADP+ <=> Pyridoxal + NADPH + H+ (R01708, EC 1.1.1.65). Catalysed by pyridoxine 4-dehydrogenase: AMJ98_CH00465, AMJ98_PB00271.
Pyridoxal <=> Pyridoxamine. Pyridoxamine + H2O + Oxygen <=> Pyridoxal + Ammonia + Hydrogen peroxide (R01710, EC 1.4.3.5). Catalysed by pyridoxamine 5'-phosphate oxidase: pdxH, AMJ98_CH03348, AMJ98_PE00011.
Pyridoxal <=> Pyridoxine. Pyridoxine + Oxygen <=> Pyridoxal + Hydrogen peroxide (R01711, EC 1.4.3.5). Catalysed by pyridoxamine 5'-phosphate oxidase: pdxH, AMJ98_CH03348, AMJ98_PE00011.
(R)-S-Lactoylglutathione <=> (R)-Lactate. (R)-S-Lactoylglutathione + H2O <=> Glutathione + (R)-Lactate (R01736, EC 3.1.2.6). Catalysed by hydroxyacylglutathione hydrolase: AMJ98_CH03169, gloB (AMJ98_CH04036).
O-Acetyl-L-homoserine <=> L-Homoserine. Acetyl-CoA + L-Homoserine <=> CoA + O-Acetyl-L-homoserine (R01776, EC 2.3.1.31). Catalysed by homoserine O-succinyltransferase/O-acetyltransferase: metA.
Quinate <=> 3-Dehydroquinate. Quinate + NAD+ <=> 3-Dehydroquinate + NADH + H+ (R01872, EC 1.1.1.24). Catalysed by quinate/shikimate dehydrogenase (NAD+): aroE-2, aroE-3.
Quinate <=> 3-Dehydroquinate. Quinate + PQQ <=> PQQH2 + 3-Dehydroquinate (R01873, EC 1.1.5.8). Catalysed by quinate dehydrogenase (quinone): AMJ98_CH03590.
D-Glucosamine <=> D-Glucosamine 6-phosphate. ATP + D-Glucosamine <=> ADP + D-Glucosamine 6-phosphate (R01961, EC 2.7.1.8). Catalysed by glucosamine kinase: AMJ98_CH03068.
O-Acetyl-L-homoserine <=> L-Homocysteine. O-Acetyl-L-homoserine + Thiosulfate + Thioredoxin + H+ <=> L-Homocysteine + Sulfite + Thioredoxin disulfide + Acetate (R02026). Catalysed by O-acetylhomoserine (thiol)-lyase: AMJ98_CH01606.
Imidazole-4-acetaldehyde <=> Imidazole-4-acetate. Imidazole-4-acetaldehyde + NAD+ + H2O <=> Imidazole-4-acetate + NADH + H+ (R04065, EC 1.2.1.3). Catalysed by aldehyde dehydrogenase (NAD+): AMJ98_PE00437, AMJ98_PE00461.
N-Methylhistamine <=> Methylimidazole acetaldehyde. N-Methylhistamine + H2O + Oxygen <=> Methylimidazole acetaldehyde + Ammonia + Hydrogen peroxide (R04674, EC 1.4.3.4). Catalysed by monoamine oxidase: AMJ98_PD00419.
Mannitol <=> D-Mannitol 1-phosphate. D-Mannitol 1-phosphate + H2O <=> Mannitol + Orthophosphate (R02167, EC 3.1.3.22). Catalysed by mannitol-1-/sugar-/sorbitol-6-phosphatase: AMJ98_CH01575, AMJ98_CH01828.
Nicotinamide-beta-riboside <=> Nicotinamide. Nicotinamide-beta-riboside + Orthophosphate <=> Nicotinamide + alpha-D-Ribose 1-phosphate (R02294, EC 2.4.2.1). Catalysed by purine-nucleoside phosphorylase: deoD.
Nicotinamide-beta-riboside <=> Nicotinamide D-ribonucleotide. Nicotinamide D-ribonucleotide + H2O <=> Nicotinamide-beta-riboside + Orthophosphate (R02323, EC 3.1.3.5). Catalysed by 5'/3'-nucleotidase: surE; 5'-nucleotidase / UDP-sugar diphosphatase: AMJ98_CH03779.
Nicotinamide D-ribonucleotide <=> NAD+. NAD+ + H2O <=> AMP + Nicotinamide D-ribonucleotide (R00103, EC 3.6.1.22, 3.6.1.9). Catalysed by NAD+ diphosphatase: AMJ98_CH00132; nucleoside triphosphate diphosphatase: mazG.
Nicotinamide D-ribonucleotide <=> NAD+. ATP + Nicotinamide D-ribonucleotide <=> Diphosphate + NAD+ (R00137, EC 2.7.7.18). Catalysed by nicotinate-nucleotide adenylyltransferase: nadD.
Nicotinamide D-ribonucleotide <=> Nicotinate D-ribonucleotide. Nicotinamide D-ribonucleotide + H2O <=> Nicotinate D-ribonucleotide + Ammonia (R02322, EC 3.5.1.42). Catalysed by nicotinamide-nucleotide amidase: AMJ98_CH02007.
L-Rhamnose <=> L-Rhamnulose (R02437, EC 5.3.1.14). Catalysed by L-rhamnose isomerase / sugar isomerase: AMJ98_PD00304.
2,4-Diketo-3-deoxy-L-fuconate <=> (S)-Lactate. 2,4-Diketo-3-deoxy-L-fuconate + H2O <=> (S)-Lactate + Pyruvate (R10691, EC 3.7.1.26). Catalysed by 2,4-didehydro-3-deoxy-L-rhamnonate hydrolase: AMJ98_CH00016.
Deoxycytidine <=> Deoxyuridine. Deoxycytidine + H2O <=> Deoxyuridine + Ammonia (R02485, EC 3.5.4.5). Catalysed by cytidine deaminase: cdd.
Deoxyuridine <=> dUMP. ATP + Deoxyuridine <=> ADP + dUMP (R02099, EC 2.7.1.21). Catalysed by thymidine kinase: tdk.
Deoxyuridine <=> dUMP. dUMP + H2O <=> Deoxyuridine + Orthophosphate (R02102, EC 3.1.3.5, 3.1.3.89). Catalysed by 5'/3'-nucleotidase: surE; 5'-nucleotidase: AMJ98_CH01444; 5'-nucleotidase / UDP-sugar diphosphatase: AMJ98_CH03779.
Deoxyuridine <=> Uracil. Deoxyuridine + Orthophosphate <=> Uracil + 2-Deoxy-D-ribose 1-phosphate (R02484, EC 2.4.2.4, 2.4.2.1). Catalysed by thymidine phosphorylase: deoA; purine-nucleoside phosphorylase: deoD.
